Genome-scale model of Yarrowia lipolytica W29 (yhong075-sketch/iyali26_gem): Reactions with no subsystem (part 1 of 11)
Organism: Yarrowia lipolytica
1245 reactions and 60 genes.

- NAD + H2O → AMP + NMN in the peroxisome. NAD diphosphatase (EC 3.6.1.22), encoded by YALI1_F11635g [YALI1F11635g].
- ATP + H2O + deamido-NAD(+) + L-glutamine → AMP + diphosphate + NAD + L-glutamate in the nucleus. NAD synthase (EC 6.3.5.1), encoded by YALI1_A21156g [YALI1A21156g].
- ATP + NMN → diphosphate + NAD in the nucleus. nicotinamide-nucleotide adenylyltransferase (EC 2.7.7.1, 2.7.7.18), encoded by COBRAProtein538 [YALI1E30400g] or YALI1_A20611g [YALI1A20611g].
- H2O + UDP → phosphate + UMP in the Golgi apparatus. nucleoside diphosphatase (EC 3.6.1.42), encoded by YALI1_C25093g [YALI1C25093g].
- UDP + H2O ⇌ UMP + phosphate in the Golgi apparatus. Nucleoside-diphosphatase (UDP), Golgi apparatus (EC 3.1.3.2), encoded by COBRAProtein94 [YALI1E41893g].
- GDP + H2O → phosphate + GMP in the Golgi apparatus. nucleoside-diphosphatase (GDP), Golgi (EC 3.6.1.42), encoded by YALI1_C25093g [YALI1C25093g].
- H2O + oxygen + spermine → 3-aminopropanal + hydrogen peroxide + spermidine in the cytoplasm. poylamine oxidase (EC 1.5.3.16), encoded by YALI1_B30275g [YALI1B30275g].
- acetyl-CoA + spermidine + 2 H+_p+1 → CoA + N(1)-acetylspermidine in the cytoplasm. spermidine acetyltransferase (EC 2.3.1.57), no gene assigned.
- H2O + oxygen + N(1)-acetylspermidine → 3-aminopropanal + hydrogen peroxide + N-acetylputrescine + 2 H+_p+1 in the cytoplasm. polyamine oxidase, encoded by YALI1_B30275g [YALI1B30275g].
- 2 H+_p+1 + 5'-phosphoribosyl-5-aminoimidazole → phosphate + 4-amino-5-hydroxymethyl-2-methylpyrimidine + glycolaldehyde in the cytoplasm. 4-amino-5-hydroxymethyl-2-methylpyrimidine synthetase, no gene assigned.
- H+_p+1 + H2O + ATP → ammonium + ITP in the cytoplasm. ATP deamination, no gene assigned.
- H+_p+1 + H2O + dATP → ammonium + dITP in the cytoplasm. dATP deamination, no gene assigned.
- H+_p+1 + H2O + ADP → ammonium + IDP in the cytoplasm. ADP deamination, no gene assigned.
- H+_p+1 + H2O + dADP → ammonium + dIDP in the cytoplasm. dADP deamination, no gene assigned.
- acetyl-CoA + spermine + 3 H+_p+1 → CoA + N(1)-acetylspermine in the cytoplasm. diamine transaminase (EC 2.3.1.57), no gene assigned.
- H2O + oxygen + N(1)-acetylspermine → 3-aminopropanal + hydrogen peroxide + N(1)-acetylspermidine + H+_p+1 in the cytoplasm. poylamine oxidase (EC 1.5.3.16), encoded by YALI1_B30275g [YALI1B30275g].
- H+_p+1 + L-2-amino-3-oxobutanoate → CO2 + aminoacetone in the cytoplasm. L-2-amino-3-oxobutanoate decarboxylation (spontaneous) (EC 1.1.1.381), no gene assigned.
- dihydroxyacetone phosphate + 2 H+_p+1 → phosphate + methylglyoxal in the cytoplasm. methylglyoxal synthase (EC 4.2.3.3), no gene assigned.
- H2O + 5-amino-6-(5-phosphoribitylamino)uracil + 2 H+_p+1 → phosphate + 5-amino-6-(D-ribitylamino)uracil in the cytoplasm. pyrimidine phosphatase, no gene assigned.
- H+_p+1 + L-glycine + L-cysteine + O-acetyl-L-homoserine + ribose-5-phosphate → pyruvate + 3 H2O + ammonium + CO2 + gamma-aminobutyrate + acetate + 4-methyl-5-(2-phosphonooxyethyl)thiazole in the cytoplasm. thiazole phosphate synthesis (ribose 5-phosphate) (EC 2.4.2.60), encoded by COBRAProtein875 [YALI1A09553g].
- H+_p+1 + L-glycine + L-cysteine + O-acetyl-L-homoserine + D-xylulose 5-phosphate → pyruvate + 3 H2O + ammonium + CO2 + gamma-aminobutyrate + acetate + 4-methyl-5-(2-phosphonooxyethyl)thiazole in the cytoplasm. thiazole phosphate synthesis (xylulose 5-phosphate), no gene assigned.
- 2-amino-3-carboxymuconate-6-semialdehyde + H+_p+1 → H2O + quinolinate in the cytoplasm. spontaneous 2-amino-3-carboxymuconate-6-semialdehyde to quinolinate, no gene assigned.
- ethanol + NADP(+)_C21H28N7O17P3 ⇌ H+_p+1 + NADPH + acetaldehyde in the cytoplasm. ALCDH nadp hi (EC 1.1.1.1), encoded by COBRAProtein119 [YALI1A15227g] or COBRAProtein122 [YALI1E09329g] or COBRAProtein123 [YALI1E21128g].
- 3-phospho-serine + hydrogen sulfide + 3 H+_p+1 ⇌ L-cysteine + phosphate in the cytoplasm. CYST II (EC 2.5.1.47), encoded by COBRAProtein257 [YALI1E10364g].
- 17.05 H2O [cytoplasm] + 0.29902 L-glutamate [cytoplasm] + 0.05023 L-methionine [cytoplasm] + 0.04558 AMP [cytoplasm] + 0.00357 dAMP [cytoplasm] + 0.04558 GMP [cytoplasm] + 0.04429 CMP [cytoplasm] + 0.45457 L-alanine [cytoplasm] + 0.10443 L-glutamine [cytoplasm] + 17.05 ATP [cytoplasm] + 0.05953 UMP [cytoplasm] + 0.29476 L-aspartate [cytoplasm] + 0.28772 L-glycine [cytoplasm] + 0.02814 trehalose [cytoplasm] + 0.15922 L-arginine [cytoplasm] + 0.10076 L-asparagine [cytoplasm] + 0.00149 zymosterol [cytoplasm] + 0.18369 L-serine [cytoplasm] + 0.00654 L-cysteine [cytoplasm] + 0.00238 dCMP [cytoplasm] + 0.00238 dGMP [cytoplasm] + 0.00357 dTMP [cytoplasm] + 0.51372 glycogen [cytoplasm] + 0.06569 L-histidine [cytoplasm] + 0.19092 L-isoleucine [cytoplasm] + 0.16318 L-proline [cytoplasm] + 0.18964 L-threonine [cytoplasm] + 0.02814 L-tryptophan [cytoplasm] + 0.29367 L-leucine [cytoplasm] + 0.28356 L-lysine [cytoplasm] + 0.13267 L-phenylalanine [cytoplasm] + 0.01982 sulphate [cytoplasm] + 0.10106 L-tyrosine [cytoplasm] + 0.00069 ergosterol [cytoplasm] + 0.26216 L-valine [cytoplasm] + 1.12434 (1-3)-beta-D-glucan [cytoplasm] + 0.80045 mannan [cytoplasm] + 0.0019 phosphatidyl-L-serine [endosomal membrane] + 0.059 triglyceride [lipid particle] + 0.004777 1-phosphatidyl-1D-myo-inositol [endosomal membrane] + 0.0038 phosphatidylethanolamine [lipid particle] + 0.0057 phosphatidylcholine [lipid particle] + 0.000943 phosphatidate [lipid particle] → 17.05 H+_p+1 [cytoplasm] + 17.05 phosphate [cytoplasm] + 17.05 ADP [cytoplasm] + biomass [cytoplasm]. newBiom, no gene assigned. Closed in the default model.
- hydrogen sulfide + H+_p+1 + L-serine ⇌ L-cysteine + H2O in the cytoplasm. L-Serine hydro-lyase (adding homocysteine) Glycine, serine and threonine metabolism EC:4.2.1.22, encoded by COBRAProtein253 [YALI1E11255g].
- hydrogen sulfide [cytoplasm] + O-acetyl-L-serine [cytoplasm] ⇌ acetate [mitochondria] + L-cysteine [cytoplasm]. CYSS m (EC 2.5.1.47), encoded by COBRAProtein257 [YALI1E10364g].
- succinyl-CoA + acetate ⇌ acetyl-CoA + succinate in the mitochondria. succinyl-CoA:acetate CoA transferase (EC 3.1.2.1), encoded by COBRAProtein87 [YALI1E36437g].
- (S)-malate + NADP(+)_C21H28N7O17P3 ⇌ H+_p+1 + oxaloacetate + NADPH in the cytoplasm. MDHy (EC 1.1.1.37), encoded by COBRAProtein481 [YALI1E17214g].
- Dihydroxy-Acetone + phosphate ⇌ dihydroxyacetone phosphate + H2O + 2 H+_p+1 in the cytoplasm. Glycerone phosphate phosphohydrolase (alkaline optimum) EC:3.1.3.1 (EC 3.1.3.2), encoded by COBRAProtein94 [YALI1E41893g].
- NADH + acetaldehyde → NAD + ethanol in the cytoplasm. alcohol dehydrogenase, (acetaldehyde to ethanol) (EC 1.1.1.1), encoded by COBRAProtein119 [YALI1A15227g] or YALI1_A16292g [YALI1A16292g] or YALI1_D33961g [YALI1D33961g] or COBRAProtein122 [YALI1E09329g] or COBRAProtein123 [YALI1E21128g].
- ethanol [cytoplasm] + hydrogen peroxide [peroxisome] → acetaldehyde [cytoplasm] + 2 H2O [peroxisome]. Catalase A, peroxisomal (ethanol) (EC 1.11.1.6), encoded by COBRAProtein227 [YALI1E40671g].
- H2O [cytoplasm] + ATP [cytoplasm] + glutathione [cytoplasm] → H+_p+1 [cytoplasm] + phosphate [cytoplasm] + ADP [cytoplasm] + glutathione [vacuole]. reduced glutathione via ABC system (EC 7.4.2.10), encoded by COBRAProtein601 [YALI1E30014g] or YALI1_F15961g [YALI1F15961g]. Closed in the default model.
- ADP + TRX1 → H2O + dADP + TRX1-disulphide in the nucleus. ribonucleotide reductase (EC 1.17.4.1), encoded by YALI1_D04261g [YALI1D04261g] or YALI1_F39330g [YALI1F39330g] or YALI1_B05072g [YALI1B05072g].
- TRX1 + CDP → H2O + TRX1-disulphide + dCDP in the nucleus. ribonucleotide reductase (EC 1.17.4.1), encoded by YALI1_D04261g [YALI1D04261g] or YALI1_F39330g [YALI1F39330g] or YALI1_B05072g [YALI1B05072g].
- TRX1 + GDP → H2O + TRX1-disulphide + dGDP in the nucleus. ribonucleotide reductase (EC 1.17.4.1), encoded by YALI1_D04261g [YALI1D04261g] or YALI1_F39330g [YALI1F39330g] or YALI1_B05072g [YALI1B05072g].
- H2O [cytoplasm] + ATP [cytoplasm] + taurocholic acid [cytoplasm] → H+_p+1 [cytoplasm] + phosphate [cytoplasm] + ADP [cytoplasm] + taurocholic acid [vacuole]. taurcholate via ABC system, encoded by YALI1_E17258g [YALI1E17258g]. Closed in the default model.
- 2 H2O + TDP → 2 phosphate + H+_p+1 + thiamine in the extracellular. thiamin diphosphatase (EC 3.1.3.2), encoded by YALI1_C09285g [YALI1C09285g] or (YALI1_A12688g [YALI1A12688g] and COBRAProtein92 [YALI1E32054g] and YALI1_E38701g [YALI1E38701g] and COBRAProtein94 [YALI1E41893g] and YALI1_F30289g [YALI1F30289g] and YALI1_F33143g [YALI1F33143g]).
- UDP-D-glucose + ergosterol → H+_p+1 + UDP + ergosterol 3-beta-D-glucoside in the cytoplasm. UDP-glucose:ergosterol glucosyltransferase (EC 2.4.1.-, 2.4.1.173), encoded by COBRAProtein653 [YALI1D23067g].
- ATP + UMP ⇌ ADP + UDP in the nucleus. UMP kinase (EC 2.7.4.14, 2.7.4.22, 2.7.4.4), encoded by YALI1_F12969g [YALI1F12969g].
- ATP + dUMP ⇌ ADP + dUDP in the nucleus. uridylate kinase (dUMP) (EC 2.7.4.9, 2.7.4.13, 2.7.4.14, 2.7.4.4), encoded by YALI1_F12969g [YALI1F12969g].
- ATP + 5-formyltetrahydrofolic acid → phosphate + ADP + 5,10-methenyl-THF in the mitochondria. 5-formethyltetrahydrofolate cyclo-ligase (EC 6.3.3.2), no gene assigned.
- H2O + ATP + 5-formyltetrahydrofolic acid → phosphate + ADP + 10-formyl-THF in the cytoplasm. 5-formyltetrahydrofolate:10-formyltetrahydrofolate isomerase, no gene assigned.
- oxygen + S-adenosyl-L-methionine + zymosterol → 2 H2O + S-adenosyl-L-homocysteine + ergosta-5,7,22,24(28)-tetraen-3beta-ol in the cytoplasm. cholestenol delta-isomerase, lumped reaction (EC 5.3.3.5), no gene assigned. Closed in the default model.
- chorismate → pyruvate + 4-hydroxybenzoate in the cytoplasm. chorismate pyruvate lyase (EC 4.1.3.40), no gene assigned.
- H2O + CMP → cytosine + ribose-5-phosphate in the cytoplasm. CMP nucleosidase (EC 3.2.2.10), no gene assigned.
- uracil + ribose-5-phosphate ⇌ H2O + pseudouridine 5'-phosphate in the cytoplasm. yUMP synthetase (EC 5.4.99.-, 5.4.99.25), encoded by YALI1_F24171g [YALI1F24171g] or YALI1_D33465g [YALI1D33465g] or COBRAProtein679 [YALI1C17932g].
- H2O + 7,8-dihydroneopterin 3'-triphosphate → diphosphate + 7,8-dihydroneopterin 3'-phosphate in the cytoplasm. dihydroneopterin triphosphate pyrophosphatase, no gene assigned.
- ATP + D-fructose 1-phosphate → ADP + D-fructose 1,6-bisphosphate in the cytoplasm. fructose-1-phosphate kinase (EC 2.7.1.11, 2.7.1.56), no gene assigned.
- ATP + guanosine → GMP + ADP in the cytoplasm. guanosine kinase (EC 2.7.1.73), no gene assigned.
- 1.1348 (1-6)-beta-D-glucan [endosome] + 59.276 H2O [cytoplasm] + 0.046 AMP [cytoplasm] + 0.0036 dAMP [cytoplasm] + 0.046 GMP [cytoplasm] + 0.0447 CMP [cytoplasm] + 59.276 ATP [cytoplasm] + 0.0599 UMP [cytoplasm] + 0.4588 Ala-tRNA(Ala) [cytoplasm] + 0.0234 trehalose [cytoplasm] + 0.1607 Arg-tRNA(Arg) [cytoplasm] + 0.1017 Asn-tRNA(Asn) [cytoplasm] + 0.2975 Asp-tRNA(Asp) [cytoplasm] + 1e-06 chitin [cytoplasm] + 0.0066 Cys-tRNA(Cys) [cytoplasm] + 0.0024 dCMP [cytoplasm] + 0.0024 dGMP [cytoplasm] + 0.0036 dTMP [cytoplasm] + 0.5185 glycogen [cytoplasm] + 0.1054 Gln-tRNA(Gln) [cytoplasm] + 0.3018 Glu-tRNA(Glu) [cytoplasm] + 0.2904 Gly-tRNA(Gly) [cytoplasm] + 0.0663 His-tRNA(His) [cytoplasm] + 0.1927 Ile-tRNA(Ile) [cytoplasm] + 0.2964 Leu-tRNA(Leu) [cytoplasm] + 0.2862 Lys-tRNA(Lys) [cytoplasm] + 0.0507 Met-tRNA(Met) [cytoplasm] + 0.1339 Phe-tRNA(Phe) [cytoplasm] + 0.1647 Pro-tRNA(Pro) [cytoplasm] + 0.00099 riboflavin [cytoplasm] + 0.1854 Ser-tRNA(Ser) [cytoplasm] + 0.02 sulphate [cytoplasm] + 0.1914 Thr-tRNA(Thr) [cytoplasm] + 0.0284 Trp-tRNA(Trp) [cytoplasm] + 0.102 Tyr-tRNA(Tyr) [cytoplasm] + 0.2646 Val-tRNA(Val) [cytoplasm] + 1.1348 (1-3)-beta-D-glucan [cytoplasm] + 0.8079 mannan [cytoplasm] + lipid [cytoplasm] + 1e-06 heme a [cytoplasm] → 59.305 H+_p+1 [cytoplasm] + 58.7 phosphate [cytoplasm] + 59.276 ADP [cytoplasm] + 0.4588 tRNA(Ala) [cytoplasm] + 0.1607 tRNA(Arg) [cytoplasm] + 0.1017 tRNA(Asn) [cytoplasm] + 0.2975 tRNA(Asp) [cytoplasm] + 0.0066 tRNA(Cys) [cytoplasm] + 0.1054 tRNA(Gln) [cytoplasm] + 0.3018 tRNA(Glu) [cytoplasm] + 0.2904 tRNA(Gly) [cytoplasm] + 0.0663 tRNA(His) [cytoplasm] + 0.1927 tRNA(Ile) [cytoplasm] + 0.2964 tRNA(Leu) [cytoplasm] + 0.2862 tRNA(Lys) [cytoplasm] + 0.0507 tRNA(Met) [cytoplasm] + 0.1339 tRNA(Phe) [cytoplasm] + 0.1647 tRNA(Pro) [cytoplasm] + 0.1854 tRNA(Ser) [cytoplasm] + 0.1914 tRNA(Thr) [cytoplasm] + 0.0284 tRNA(Trp) [cytoplasm] + 0.102 tRNA(Tyr) [cytoplasm] + 0.2646 tRNA(Val) [cytoplasm] + biomass [cytoplasm]. yeast 8 biomass pseudoreaction, no gene assigned. Closed in the default model.